Cardiolipin Biosynthesis CL(16:0/16:1(9Z)/20:3(5Z,8Z,11Z)/20:5(5Z,8Z,11Z,14Z,17Z)) (SMP0083542, PW084560)

Organism: Caenorhabditis elegans
Category: Metabolite Pathway / Metabolic

Steps:
1. NADH + Dihydroxyacetone phosphate + Hydrogen Ion => NAD + Glycerol 3-phosphate; catalyst: Glycerol-3-phosphate dehydrogenase [NAD(+)], cytoplasmic (gpdh-2)
2. Palmityl-CoA + Glycerol 3-phosphate => Coenzyme A + LPA(16:0/0:0); catalyst: Probable glycerol-3-phosphate acyltransferase, mitochondrial (acl-6)
3. LPA(16:0/0:0) + Palmitoleyl-CoA => Coenzyme A + PA(16:0/16:1(9Z)); catalyst: Putative 1-acyl-sn-glycerol-3-phosphate acyltransferase acl-1 (acl-1)
4. Transport: PA(16:0/16:1(9Z)) [Mitochondrial Outer Membrane] => PA(16:0/16:1(9Z)) [Mitochondrial Inner Membrane]
5. Cytidine triphosphate + PA(16:0/16:1(9Z)) => CDP-DG(16:0/16:1(9Z)) + Pyrophosphate; catalyst: Phosphatidate cytidylyltransferase (cdgs-1); EC 2.7.7.41
6. CDP-DG(16:0/16:1(9Z)) + Glycerol 3-phosphate => PGP(16:0/16:1(9Z)) + Cytidine monophosphate; catalyst: CDP-diacylglycerol--glycerol-3-phosphate 3-phosphatidyltransferase (pgs-1); EC 2.7.8.5
7. PGP(16:0/16:1(9Z)) + Water => PG(16:0/16:1(9Z)) + Phosphate; catalyst: Uncharacterized protein (F13D11.3)
8. PG(16:0/16:1(9Z)) + CDP-DG(20:3(5Z,8Z,11Z)/20:5(5Z,8Z,11Z,14Z,17Z)) => CL(16:0/16:1(9Z)/20:3(5Z,8Z,11Z)/20:5(5Z,8Z,11Z,14Z,17Z)) + Cytidine monophosphate; catalyst: Probable cardiolipin synthase (CMP-forming) (crls-1)

Linked pathways:
Glycolysis via Dihydroxyacetone phosphate

Proteins:
Probable glycerol-3-phosphate dehydrogenase 2 (gpdh-2, P34517); Probable cardiolipin synthase (CMP-forming) (crls-1, O01916); Uncharacterized protein (F13D11.3, Q19388); CDP-diacylglycerol--glycerol-3-phosphate 3-phosphatidyltransferase (pgs-1, Q9BL79); Phosphatidate cytidylyltransferase (cdgs-1, P53439); Putative 1-acyl-sn-glycerol-3-phosphate acyltransferase acl-1 (acl-1, Q93841); Probable glycerol-3-phosphate acyltransferase, mitochondrial (acl-6, Q22949)

Metabolites:
CDP-DG(16:0/16:1(9Z)); CDP-DG(20:3(5Z,8Z,11Z)/20:5(5Z,8Z,11Z,14Z,17Z)); CL(16:0/16:1(9Z)/20:3(5Z,8Z,11Z)/20:5(5Z,8Z,11Z,14Z,17Z)); Coenzyme A; Cytidine monophosphate; Cytidine triphosphate; Dihydroxyacetone phosphate; Glycerol 3-phosphate; Hydrogen Ion; LPA(16:0/0:0); NAD; NADH; PA(16:0/16:1(9Z)); PG(16:0/16:1(9Z)); PGP(16:0/16:1(9Z)); Palmitoleyl-CoA; Palmityl-CoA; Phosphate; Pyrophosphate; Water

Summary:
Cardiolipin (CL) is an important component of the inner mitochondrial membrane where it constitutes about 20% of the total lipid composition. It is essential for the optimal function of numerous enzymes that are involved in mitochondrial energy metabolism (Wikipedia). Cardiolipin biosynthesis occurs mainly in the mitochondria, but there also exists an alternative synthesis route for CDP-diacylglycerol that takes place in the endoplasmic reticulum. This second route may supplement this pathway. All membrane-localized enzymes are coloured dark green in the image. First, dihydroxyacetone phosphate (or glycerone phosphate) from glycolysis is used by the cytosolic enzyme glycerol-3-phosphate dehydrogenase [NAD(+)] to synthesize sn-glycerol 3-phosphate. Second, the mitochondrial outer membrane enzyme glycerol-3-phosphate acyltransferase esterifies an acyl-group to the sn-1 position of sn-glycerol 3-phosphate to form 1-acyl-sn-glycerol 3-phosphate (lysophosphatidic acid or LPA). Third, the enzyme 1-acyl-sn-glycerol-3-phosphate acyltransferase converts LPA into phosphatidic acid (PA or 1,2-diacyl-sn-glycerol 3-phosphate) by esterifying an acyl-group to the sn-2 position of the glycerol backbone. PA is then transferred to the inner mitochondrial membrane to continue cardiolipin synthesis. Fourth, magnesium-dependent phosphatidate cytidylyltransferase catalyzes the conversion of PA into CDP-diacylglycerol. Fifth, CDP-diacylglycerol--glycerol-3-phosphate 3-phosphatidyltransferase synthesizes phosphatidylglycerophosphate (PGP). Sixth, phosphatidylglycerophosphatase and protein-tyrosine phosphatase dephosphorylates PGP to form phosphatidylglycerol (PG). Last, cardiolipin synthase catalyzes the synthesis of cardiolipin by transferring a phosphatidyl group from a second CDP-diacylglycerol to PG.

References:
PMID 22409430, PMID 28978773, PMID 26121959, PMID 7906398, PMID 9851916, PMID 24449268